One subsystem of AGORA 1.03 Klebsiella sp. 1_1_55, a genome-scale metabolic model of Klebsiella sp. 1_1_55: 38 reactions and 63 genes.

1. trans-4-Hydroxy-L-proline 2-epimerase
   trans-4-hydroxy-L-proline <-> cis-4-Hydroxy-D-proline  (cytosol)
   Genes: 469608.3.peg.4533

2. cis-4-Hydroxy-D-proline:oxygen oxidoreductase (deaminating)
   cis-4-Hydroxy-D-proline + O2 -> 1-Pyrroline-4-hydroxy-2-carboxylate + Hydrogen peroxide + H+  (cytosol)
   Genes: 469608.3.peg.4534

3. 1-Pyrroline-4-hydroxy-2-carboxylate aminohydrolase (decyclizing)
   1-Pyrroline-4-hydroxy-2-carboxylate + H2O + H+ <-> 2,5-Dioxopentanoate + Ammonium  (cytosol)
   Genes: 469608.3.peg.4531

4. 5-deoxyadenosine nuclosidase
   5-Deoxyadenosine + H2O -> 5-deoxyribose + Adenine  (cytosol)

5. N-acetylornithine carbamoyltransferase
   N(2)-acetyl-L-ornithine + Carbamoyl phosphate -> N-Acetyl-L-citrulline + phosphate  (cytosol)
   Genes: 469608.3.peg.3990

6. Trans-aconitate methyltransferase, EC 2.1.1.144
   trans-Aconitate + S-Adenosyl-L-methionine -> E-3-carboxy-2-pentenedioate 6-methyl ester + S-Adenosyl-L-homocysteine  (cytosol)
   Genes: 469608.3.peg.1243

7. acetylornithine transaminase, EC 2.6.1.11
   N(2)-acetyl-L-ornithine + 2-Oxoglutarate <-> 2-acetamido-5-oxopentanoate + L-glutamate(1-)  (cytosol)
   Genes: 469608.3.peg.1412 or 469608.3.peg.2152 or 469608.3.peg.3776 or 469608.3.peg.3858 or 469608.3.peg.4724

8. glutamate 5-kinase, EC 2.7.2.11
   ATP + L-glutamate(1-) -> ADP + L-Glutamate 5-phosphate  (cytosol)
   Genes: 469608.3.peg.2189

9. Glutamate-5-semialdehyde dehydrogenase, reversible
   L-Glutamate 5-phosphate + H+ + NADPH <-> L-Glutamate 5-semialdehyde + NADP+ + phosphate  (cytosol)
   Genes: 469608.3.peg.2188

10. ornithine transacetylase, EC 2.3.1.35
   N(2)-acetyl-L-ornithine + L-glutamate(1-) <-> N-acetyl-L-glutamate(2-) + Ornithine  (cytosol)
   Genes: 469608.3.peg.1157 or 469608.3.peg.1450 or 469608.3.peg.4867

11. acetylglutamate kinase, EC 2.7.2.8
   N-acetyl-L-glutamate(2-) + ATP -> N-acetyl-L-gamma-glutamyl phosphate(3-) + ADP  (cytosol)
   Genes: 469608.3.peg.4865

12. Adenosylmethionine decarboxylase
   S-Adenosyl-L-methionine + H+ <-> S-Adenosylmethioninamine + CO2  (cytosol)
   Genes: 469608.3.peg.4344

13. allophanate hydrolase, EC 3.5.1.54
   Allophanate + H2O + 3 H+ -> 2 CO2 + 2 Ammonium  (cytosol)
   Genes: 469608.3.peg.1142 or (469608.3.peg.1819 and 469608.3.peg.1820)

14. arginine decarboxylase, EC 4.1.1.19
   L-argininium(1+) + H+ -> agmatinium(2+) + CO2  (cytosol)
   Genes: 469608.3.peg.3289

15. agmatinase, EC 3.5.3.11
   agmatinium(2+) + H2O -> Putrescine + Urea  (cytosol)
   Genes: 469608.3.peg.2741 or 469608.3.peg.3288

16. Putrescine Transaminase, EC 2.6.1.29, 2.6.1.82
   2-Oxoglutarate + Putrescine -> 4-Aminobutanal + L-glutamate(1-)  (cytosol)
   Genes: 469608.3.peg.3418

17. urease, EC 3.5.1.5
   H2O + 2 H+ + Urea -> CO2 + 2 Ammonium  (cytosol)
   Genes: 469608.3.peg.3376 and 469608.3.peg.3377 and 469608.3.peg.3378 and 469608.3.peg.3379 and 469608.3.peg.3380 and 469608.3.peg.3381 and 469608.3.peg.3382

18. Arginine succinyltransferase, EC 2.3.1.109
   L-argininium(1+) + Succinyl-CoA -> CoA + H+ + N2-Succinyl-L-arginine  (cytosol)
   Genes: 469608.3.peg.1411 or 469608.3.peg.4725

19. Succinylarginine dihydrolase, EC 3.5.3.23
   2 H2O + 2 H+ + N2-Succinyl-L-arginine -> CO2 + 2 Ammonium + N2-Succinyl-L-ornithine  (cytosol)
   Genes: 469608.3.peg.1409 or 469608.3.peg.4727

20. Succinylornithine transaminase, EC 2.6.1.81
   2-Oxoglutarate + N2-Succinyl-L-ornithine -> L-glutamate(1-) + N2-Succinyl-L-glutamate 5-semialdehyde  (cytosol)
   Genes: 469608.3.peg.1412 or 469608.3.peg.4724

21. Succinylglutamic semialdehyde dehydrogenase, EC 1.2.1.71
   H2O + NAD+ + N2-Succinyl-L-glutamate 5-semialdehyde -> 2 H+ + NADH + N2-Succinyl-L-glutamate  (cytosol)
   Genes: 469608.3.peg.1410 or 469608.3.peg.4726

22. Succinylglutamate desuccinylase, EC 3.5.1.96
   H2O + N2-Succinyl-L-glutamate -> L-glutamate(1-) + Succinate  (cytosol)
   Genes: 469608.3.peg.1408 or 469608.3.peg.4728

23. L-Erythro-4-Hydroxyglutamate:2-Oxoglutarate Aminotransferase, EC 2.6.1.23
   2-Oxoglutarate + erythro-4-hydroxy-L-glutamate(1-) -> 4-hydroxy-2-oxoglutarate(2-) + L-glutamate(1-)  (cytosol)
   Genes: 469608.3.peg.1489 or 469608.3.peg.2051 or 469608.3.peg.238 or 469608.3.peg.2472 or 469608.3.peg.2489 or (469608.3.peg.2633 and 469608.3.peg.2634) or 469608.3.peg.2770 or 469608.3.peg.4573 or 469608.3.peg.4650 or 469608.3.peg.4701 or 469608.3.peg.781

24. 2-dehydro-3-deoxy-phosphogluconate aldolase, EC 4.1.3.16, 4.1.3.42
   4-hydroxy-2-oxoglutarate(2-) <-> glyoxylate + pyruvate  (cytosol)
   Genes: 469608.3.peg.307 or (469608.3.peg.307 and 469608.3.peg.4003)

25. gamma-glutamyl-gamma aminobutyric acid dehydrogenase, EC 1.2.1.-
   gamma-glutamyl-gamma-butyraldehyde + H2O + NADP+ <-> gamma-glutamyl-gamma aminobutyric acid + 2 H+ + NADPH  (cytosol)
   Genes: 469608.3.peg.2112

26. Gamma-glutamyl-gamma aminobutyric acid dehydrogenase, NAD
   gamma-glutamyl-gamma-butyraldehyde + H2O + NAD+ <-> gamma-glutamyl-gamma aminobutyric acid + 2 H+ + NADH  (cytosol)
   Genes: 469608.3.peg.2112

27. methylthioadenosine nucleosidase, EC 3.2.2.16, 3.2.2.9
   5-Methylthioadenosine + H2O -> 5-Methylthio-D-ribose + Adenine  (cytosol)
   Genes: 469608.3.peg.4292

28. 5-methylthioribose kinase, EC 2.7.1.100
   5-Methylthio-D-ribose + ATP -> 5-Methylthio-5-deoxy-D-ribose 1-phosphate + ADP + H+  (cytosol)
   Genes: 469608.3.peg.2690

29. 5-Methylthioribose-1-Phosphate Isomerase, EC 5.3.1.23
   5-Methylthio-5-deoxy-D-ribose 1-phosphate <-> 5-Methylthio-5-deoxy-D-ribulose 1-phosphate  (cytosol)
   Genes: 469608.3.peg.2691

30. 5-Methylthio-5-Deoxy-D-Ribulose 1-Phosphate Dehydratase, EC 4.2.1.109
   5-Methylthio-5-deoxy-D-ribulose 1-phosphate -> 2,3-diketo-5-methylthio-1-phosphopentane + H2O  (cytosol)
   Genes: 469608.3.peg.2700

31. L-ProlineNADP+ 5-oxidoreductase
   NADP+ + L-proline <-> 1-Pyrroline-5-carboxylate + 2 H+ + NADPH  (cytosol)
   Genes: 469608.3.peg.1041 or 469608.3.peg.2377

32. L-ProlineNAD+ 5-Oxidoreductase, EC 1.5.1.2, 1.5.99.8
   NAD+ + L-proline -> 1-Pyrroline-5-carboxylate + 2 H+ + NADH  (cytosol)
   Genes: 469608.3.peg.1041 or 469608.3.peg.2377

33. Proline Dehydrogenase, EC 1.5.-.-, 1.5.99.8
   FAD + L-proline -> 1-Pyrroline-5-carboxylate + FADH2 + H+  (cytosol)
   Genes: 469608.3.peg.2135

34. Proline dehydrogenase (trans-4-Hydroxy-L-proline)
   trans-4-hydroxy-L-proline + FAD <-> L-1-Pyrroline-3-hydroxy-5-carboxylate + FADH2 + H+  (cytosol)
   Genes: 469608.3.peg.2135

35. Glutathionylspermidine amidase, EC 3.5.1.-, 3.5.1.78
   Glutathionylspermidine + H2O -> Reduced glutathione + Spermidine  (cytosol)
   Genes: 469608.3.peg.3329

36. Glutathionylspermidine synthetase, EC 6.3.1.8, 6.3.1.9
   ATP + Reduced glutathione + Spermidine -> ADP + Glutathionylspermidine + H+ + phosphate  (cytosol)
   Genes: 469608.3.peg.3329

37. Spermidine acetyltransferase, EC 2.3.1.57
   Acetyl-CoA + Spermidine -> N(1)-acetylspermidinium(2+) + CoA + H+  (cytosol)
   Genes: 469608.3.peg.1317

38. Spermidine acetyltransferase (N8), EC 2.3.1.57, 2.6.1.29
   Acetyl-CoA + Spermidine -> CoA + H+ + N(8)-acetylspermidinium(2+)  (cytosol)
   Genes: 469608.3.peg.1317

Subsystem: Arginine and proline metabolism